tarmod3 (hongzhonglu/AlphaGEM): Valine, leucine and isoleucine metabolism
Organism: Saccharomyces cerevisiae S288C
22 reactions and 10 genes.

reaction | equation | compartment | EC | gene rule | PMID
r_0016: 2-aceto-2-hydroxybutanoate synthase | 2-oxobutanoate + H+ + pyruvate -> (S)-2-acetyl-2-hydroxybutanoate + carbon dioxide | mitochondrion | 2.2.1.6 | (O60086 and P36620) or P36620 | 8972574
r_0669: ketol-acid reductoisomerase (2-aceto-2-hydroxybutanoate) | (S)-2-acetyl-2-hydroxybutanoate + H+ + NADPH -> (2R,3R)-2,3-dihydroxy-3-methylpentanoate + NADP(+) | mitochondrion | 1.1.1.86 | P78827 | 3027658
r_0353: dihydroxy-acid dehydratase (2,3-dihydroxy-3-methylpentanoate) | (2R,3R)-2,3-dihydroxy-3-methylpentanoate -> (S)-3-methyl-2-oxopentanoate + H2O | mitochondrion | 4.2.1.9 | Q10318 | 14576278
r_0664: isoleucine transaminase | 2-oxoglutarate + L-isoleucine <-> (S)-3-methyl-2-oxopentanoate + L-glutamate | mitochondrion | 2.6.1.42 | O14370 | 8798704
r_0700: leucine transaminase | 2-oxoglutarate + L-leucine <-> 4-methyl-2-oxopentanoate + L-glutamate | mitochondrion | 2.6.1.42 | O14370 | 8798704
r_1088: valine transaminase, mitochondiral | 2-oxoglutarate + L-valine <-> 3-methyl-2-oxobutanoate + L-glutamate | mitochondrion | 2.6.1.42 | O14370 | 9748245
r_0025: 2-isopropylmalate synthase | 3-methyl-2-oxobutanoate + acetyl-CoA + H2O -> 2-isopropylmalate + coenzyme A + H+ | mitochondrion | 2.3.3.13 | O59736 | 6090272
r_0030: 2-oxo-4-methyl-3-carboxypentanoate decarboxylation | (2S)-2-isopropyl-3-oxosuccinate + H+ -> 4-methyl-2-oxopentanoate + carbon dioxide | mitochondrion | 2.6.1.42 | O14370 | -
r_0060: 3-isopropylmalate dehydratase | (2R,3S)-3-isopropylmalate <-> 2-isopropylmaleic acid + H2O | cytosol | 4.2.1.33 | O14289 | 3071717
r_0023: 2-isopropylmalate hydratase | 2-isopropylmaleic acid + H2O <-> 2-isopropylmalate | cytosol | 4.2.1.33 | O14289 | 3071717
r_0061: 3-isopropylmalate dehydrogenase | (2R,3S)-3-isopropylmalate + NAD -> (2S)-2-isopropyl-3-oxosuccinate + H+ + NADH | cytosol | 1.1.1.85 | P18869 | 6297759
r_0029: 2-oxo-4-methyl-3-carboxypentanoate decarboxylation | (2S)-2-isopropyl-3-oxosuccinate + H+ -> 4-methyl-2-oxopentanoate + carbon dioxide | cytosol | 2.6.1.42 | O14370 | -
r_0699: leucine transaminase | 2-oxoglutarate + L-leucine <-> 4-methyl-2-oxopentanoate + L-glutamate | cytosol | 2.6.1.42 | O14370 | 9748245
r_0663: isoleucine transaminase | 2-oxoglutarate + L-isoleucine <-> (S)-3-methyl-2-oxopentanoate + L-glutamate | cytosol | 2.6.1.42 | O14370 | 8798704
r_1087: valine transaminase | 2-oxoglutarate + L-valine <-> 3-methyl-2-oxobutanoate + L-glutamate | cytosol | 2.6.1.42 | O14370 | 9748245
r_0024: 2-isopropylmalate synthase | 3-methyl-2-oxobutanoate + acetyl-CoA + H2O -> 2-isopropylmalate + coenzyme A + H+ | cytosol | 2.3.3.13 | O59736 | 6090272
r_0097: acetolactate synthase | H+ + 2 pyruvate -> 2-acetyllactic acid + carbon dioxide | mitochondrion | 2.2.1.6 | (O60086 and P36620) or P36620 | 8972574
r_0096: acetohydroxy acid isomeroreductase | 2-acetyllactic acid + H+ + NADPH -> (R)-2,3-dihydroxy-3-methylbutanoate + NADP(+) | mitochondrion | 1.1.1.86 | P78827 | 8972574
r_0352: dihydroxy-acid dehydratase (2,3-dihydroxy-3-methylbutanoate) | (R)-2,3-dihydroxy-3-methylbutanoate -> 3-methyl-2-oxobutanoate + H2O | mitochondrion | 4.2.1.9 | Q10318 | 14576278
r_4223: 3-Hydroxy-2-methylpropanoyl-CoA hydrolase | H2O + 3-hydroxy-2-methylpropanoyl-CoA -> coenzyme A + H+ + 3-hydroxy-2-methylpropanoate | mitochondrion | 3.1.2.4 | O74802 | -
r_4298: (S)-Methylmalonate semialdehyde:NAD+ oxidoreductase | H2O + NAD + (S)-Methylmalonate semialdehyde <-> 2 H+ + NADH + Methylmalonate | cytosol | 1.2.1.3 | Q9P7K9 | -
r_4581: (2R,3S)-3-methylmalate:NAD+ oxidoreductase | NAD + (2R,3S)-3-methylmalate -> 2-oxobutanoate + carbon dioxide + NADH | cytosol | 1.1.1.-, 1.1.1.85 | - | -

Genes: O60086, P36620, O14289, O59736, O14370, P18869, P78827, Q10318, O74802, Q9P7K9